Streptococcus_criceti_MAG_02_testmultiplegenomes (TheMEMOLab/SalmonMicrobialGenomeAtlas_SMGA): Lipopolysaccharide biosynthesis
Organism: Streptococcus criceti
16 reactions and 3 genes.
The model file names no subsystems; reactions are grouped by the subsystem or pathway that their identifiers have in BiGG, VMH, KEGG or MetaCyc, so a group may be only a fragment of its pathway.

1. CTP 3 deoxy D manno octulosonate cytidylyltransferase, EC 2.7.7.38
   CTP + 3-Deoxy-D-manno-2-octulosonate => H+ + Diphosphate + CMP-3-deoxy-D-manno-octulosonate  (cytosol)
   Genes: unknown gene

2. CMP 3 deoxy D manno oct 2 ulosonate lipid IVA 3 deoxy D manno oct 2 ulosonate transferase, EC 2.4.99.12
   CMP-3-deoxy-D-manno-octulosonate + 2,3,2'3'-Tetrakis(beta-hydroxymyristoyl)-D-glucosaminyl-1,6-beta-D-glucosamine 1,4'-bisphosphate => H+ + CMP + KDO-lipid IV(A)  (cytosol)
   Genes: unknown gene

3. CMP 3 deoxy D manno oct 2 ulosonate KDO lipid IVA 3 deoxy D manno oct 2 ulosonate transferase, EC 2.4.99.13
   CMP-3-deoxy-D-manno-octulosonate + KDO-lipid IV(A) => H+ + CMP + KDO(2)-lipid IV(A)  (cytosol)
   Genes: unknown gene

4. R05146, EC 2.3.1.-, 2.3.1.241
   KDO(2)-lipid IV(A) + Dodecanoyl-ACP (n-C12:0ACP) => ACP + KDO(2)-lipid IV(A) with laurate  (cytosol)
   Genes: unknown gene

5. R05075, EC 2.3.1.-
   Myristoyl-ACP (n-C14:0ACP) + KDO(2)-lipid IV(A) with laurate => ACP + KDO(2)-lipid (A)  (cytosol)
   Genes: unknown gene

6. D glycero beta D manno heptose 7 phosphate aldose ketose isomerase, EC 5.3.1.28
   Sedoheptulose 7-phosphate => D-Glycero-D-manno-heptose 7-phosphate  (cytosol)
   Genes: unknown gene

7. ATP D glycero beta D manno heptose 7 phosphate 1 phosphotransferase, EC 2.7.1.167
   ATP + D-Glycero-D-manno-heptose 7-phosphate => H+ + ADP + D-Glycero-D-manno-heptose 1,7-bisphosphate  (cytosol)
   Genes: unknown gene

8. D glycero beta D manno heptose 1 7 bisphosphate 7 phosphohydrolase, EC 3.1.3.82
   H2O + D-Glycero-D-manno-heptose 1,7-bisphosphate => Phosphate + D-Glycero-D-manno-heptose 1-phosphate  (cytosol)
   Genes: unknown gene

9. ATP D glycero beta D manno heptose 1 phosphate adenylyltransferase, EC 2.7.7.70
   ATP + D-Glycero-D-manno-heptose 1-phosphate => Diphosphate + ADP-D-glycero-D-manno-heptose  (cytosol)
   Genes: unknown gene

10. ADP D glycero D manno heptose 6 epimerase, EC 5.1.3.20
   ADP-D-glycero-D-manno-heptose => ADP-L-glycero-D-manno-heptose  (cytosol)
   Genes: unknown gene

11. 3 Hydroxytetradecanoly acyl carrier protein UDP N acetyl glucosamine 3 O 3 hydroxytetradecanoyltransferase, EC 2.3.1.129
   H+ + UDP-N-acetyl-D-glucosamine + (R)-3-Hydroxytetradecanoyl-[acyl-carrier protein] => UDP-3-O-(3-hydroxytetradecanoyl)-N-acetylglucosamine + ACP  (cytosol)
   Genes: Streptococcus_criceti_MAG_02__testmultiplegenomes.RAST.CDS.904 or Streptococcus_criceti_MAG_02__testmultiplegenomes.RAST.CDS.3246 or Streptococcus_criceti_MAG_02__testmultiplegenomes.RAST.CDS.3360

12. UDP 3 O 3R 3 hydroxymyristoyl N acetylglucosamine amidohydrolase, EC 3.5.1.108
   H2O + UDP-3-O-(3-hydroxytetradecanoyl)-N-acetylglucosamine => Acetate + UDP-3-O-(3-hydroxytetradecanoyl)-D-glucosamine  (cytosol)
   Genes: unknown gene

13. 3R 3 hydroxymyristoyl acyl carrier protein UDP 3 O 3R 3 hydroxymyristoyl alpha D glucosamine N acetyltransferase, EC 2.3.1.191
   UDP-3-O-(3-hydroxytetradecanoyl)-D-glucosamine + (R)-3-Hydroxytetradecanoyl-[acyl-carrier protein] => UDP-2,3-bis(3-hydroxytetradecanoyl)glucosamine + ACP  (cytosol)
   Genes: unknown gene

14. UDP 2 3 bis3R 3 hydroxymyristoyl alpha D glucosamine 2 3 bis3R 3 hydroxymyristoyl beta D glucosaminyl 1 phosphate phosphohydrolase, EC 3.6.1.54
   H2O + UDP-2,3-bis(3-hydroxytetradecanoyl)glucosamine => 2 H+ + UMP + 2,3-Bis(3-hydroxytetradecanoyl)-beta-D-glucosaminyl 1-phosphate  (cytosol)
   Genes: unknown gene

15. UDP 2 3 bis3 hydroxytetradecanoylglucosamine 2 3 bis 3 hydroxytetradecanoyl alpha D glucosaminyl 1 phosphate 2 3 bis3 hydroxytetradecanoyl glucosaminyltransferase, EC 2.4.1.182
   UDP-2,3-bis(3-hydroxytetradecanoyl)glucosamine + 2,3-Bis(3-hydroxytetradecanoyl)-beta-D-glucosaminyl 1-phosphate => UDP + Lipid A Disaccharide  (cytosol)
   Genes: unknown gene

16. ATP 2 3 2 3 tetrakis3 hydroxytetradecanoyl D glucosaminyl beta D 1 6 glucosaminyl alpha phosphate 4 O phosphotransferase, EC 2.7.1.130
   ATP + Lipid A Disaccharide => H+ + ADP + 2,3,2'3'-Tetrakis(beta-hydroxymyristoyl)-D-glucosaminyl-1,6-beta-D-glucosamine 1,4'-bisphosphate  (cytosol)
   Genes: unknown gene

Genes: Streptococcus_criceti_MAG_02__testmultiplegenomes.RAST.CDS.904, Streptococcus_criceti_MAG_02__testmultiplegenomes.RAST.CDS.3246, Streptococcus_criceti_MAG_02__testmultiplegenomes.RAST.CDS.3360